Glycolysis/gluconeogenesis in Blautia wexlerae DSM 19850
Subsystem of AGORA2 Blautia wexlerae DSM 19850, a genome-scale metabolic model of Blautia wexlerae DSM 19850, version 2.01. It holds 31 reactions and 40 genes.

1. 6-phospho-beta-glucosidase, EC 3.2.1.86
   Water + Salicin 6-phosphate → 2-(Hydroxymethyl)phenol + D-Glucose 6-phosphate  (cytosol)
   Genes: g.207068.CDS.3424 or g.207068.CDS.3609
   MetaNetX MNXR68225

2. alpha-D-Glucose 6-phosphate ketol-isomerase, EC 5.3.1.9
   D-Glucose 6-phosphate ⇌ beta-D-glucose 6-phosphate  (cytosol)
   Genes: g.207068.CDS.2074
   MetaNetX MNXR69084

3. beta-D-Glucose 6-phosphate ketol-isomerase, EC 5.3.1.9
   beta-D-glucose 6-phosphate ⇌ D-Fructose 6-phosphate  (cytosol)
   Genes: g.207068.CDS.2074
   MetaNetX MNXR82946

4. Phosphofructokinase, EC 2.7.1.11
   ATP + D-Fructose 6-phosphate → ADP + D-Fructose 1,6-bisphosphate + proton  (cytosol)
   Genes: g.207068.CDS.1701 or g.207068.CDS.2445 or g.207068.CDS.1114 or g.207068.CDS.2131 or g.207068.CDS.207
   MetaNetX MNXR102507

5. Fructose-Bisphosphate Aldolase, EC 4.1.2.13
   D-Fructose 1,6-bisphosphate ⇌ Dihydroxyacetone phosphate + Glyceraldehyde 3-phosphate  (cytosol)
   Genes: g.207068.CDS.3302 or g.207068.CDS.1764 or g.207068.CDS.1074
   Rhea 14732; KEGG R01068; MetaNetX MNXR99459

6. Triose-Phosphate Isomerase, EC 5.3.1.1
   Dihydroxyacetone phosphate ⇌ Glyceraldehyde 3-phosphate  (cytosol)
   Genes: g.207068.CDS.474 or g.207068.CDS.1450
   KEGG R01015; MetaNetX MNXR104918

7. Glyceraldehyde-3-Phosphate Dehydrogenase, EC 1.2.1.12, 1.2.1.59
   Glyceraldehyde 3-phosphate + Nicotinamide adenine dinucleotide + hydrogenphosphate ⇌ 3-Phospho-D-glyceroyl phosphate + proton + Nicotinamide adenine dinucleotide - reduced  (cytosol)
   Genes: g.207068.CDS.810
   Rhea 10303; KEGG R01061; MetaNetX MNXR100040

8. Acylphosphatase, EC 3.6.1.7
   3-Phospho-D-glyceroyl phosphate + Water → 3-Phospho-D-glycerate + proton + hydrogenphosphate  (cytosol)
   Genes: g.207068.CDS.3102
   KEGG R01515; MetaNetX MNXR95410

9. Phosphoglycerate Kinase, EC 2.7.2.3
   3-Phospho-D-glycerate + ATP ⇌ 3-Phospho-D-glyceroyl phosphate + ADP  (cytosol)
   Genes: g.207068.CDS.976
   Rhea 14804; KEGG R01512; MetaNetX MNXR102538

10. Diphosphoglyceromutase, EC 5.4.2.4
   3-Phospho-D-glyceroyl phosphate ⇌ 2,3-bisphosphonato-D-glycerate(5-) + proton  (cytosol)
   Genes: g.207068.CDS.2241
   MetaNetX MNXR97765

11. Phosphoglycerate Mutase, EC 5.4.2.1, 5.4.2.11, 5.4.2.12
   D-Glycerate 2-phosphate ⇌ 3-Phospho-D-glycerate  (cytosol)
   Genes: g.207068.CDS.519
   Rhea 15904; KEGG R01518; MetaNetX MNXR102547

12. Fructose-Bisphosphatase, EC 3.1.3.11
   D-Fructose 1,6-bisphosphate + Water → D-Fructose 6-phosphate + hydrogenphosphate  (cytosol)
   Genes: g.207068.CDS.2797 or g.207068.CDS.642
   MetaNetX MNXR99465

13. Glucose-6-Phosphate Isomerase, EC 5.3.1.9
   D-Glucose 6-phosphate ⇌ D-Fructose 6-phosphate  (cytosol)
   Genes: g.207068.CDS.2074
   MetaNetX MNXR102535

14. Salicin 6 phosphate glucohydrolase, EC 3.2.1.86
   Water + Salicin 6-phosphate → 2-(Hydroxymethyl)phenol + beta-D-glucose 6-phosphate  (cytosol)
   Genes: (g.207068.CDS.3609 or g.207068.CDS.3424) or (g.207068.CDS.3424 or g.207068.CDS.3609)
   MetaNetX MNXR54928

15. Arbutin 6-phosphate glucohydrolase, EC 3.2.1.86
   Arbutin 6-phosphate + Water → D-Glucose 6-phosphate + Hydroquinone  (cytosol)
   Genes: g.207068.CDS.3609 or g.207068.CDS.3424
   MetaNetX MNXR80352

16. Arbutin 6-phosphate glucohydrolase, EC 3.2.1.86
   Arbutin 6-phosphate + Water → beta-D-glucose 6-phosphate + Hydroquinone  (cytosol)
   Genes: (g.207068.CDS.3424 or g.207068.CDS.3609) or (g.207068.CDS.3609 or g.207068.CDS.3424)
   MetaNetX MNXR79708

17. alcohol dehydrogenase (ethanol), EC 1.1.1.1, 1.1.1.71
   Ethanol + Nicotinamide adenine dinucleotide ⇌ Acetaldehyde + proton + Nicotinamide adenine dinucleotide - reduced  (cytosol)
   Genes: (g.207068.CDS.3033 or g.207068.CDS.2388 or g.207068.CDS.1559 or g.207068.CDS.2324 or g.207068.CDS.916) or (g.207068.CDS.916 or g.207068.CDS.2324 or g.207068.CDS.1559 or g.207068.CDS.2388 or g.207068.CDS.3033)
   Rhea 25293; KEGG R00754; MetaNetX MNXR95725

18. Aldehyde Dehydrogenase (Acetaldehyde, NAD), EC 1.2.1.3, 1.2.1.5
   Acetaldehyde + Water + Nicotinamide adenine dinucleotide → Acetate + 2 proton + Nicotinamide adenine dinucleotide - reduced  (cytosol)
   Genes: g.207068.CDS.1651
   Rhea 25297; KEGG R00710; MetaNetX MNXR95749

19. 6-phospho-beta-glucosidase, EC 3.2.1.86
   6-Phospho-beta-D-glucosyl-(1,4)-D-glucose + Water → D-Glucose 6-phosphate + D-glucose  (cytosol)
   Genes: (g.207068.CDS.3424 or g.207068.CDS.3609) or (g.207068.CDS.3424 or g.207068.CDS.3609)
   MetaNetX MNXR93692

20. aldose 1-epimerase (glucose), reversible, EC 5.1.3.3
   beta D-glucose ⇌ D-glucose  (cytosol)
   Genes: g.207068.CDS.2943
   MetaNetX MNXR93728

21. Hexokinase (D-Glucose:ATP), EC 2.7.1.1, 2.7.1.2
   ATP + D-glucose → ADP + D-Glucose 6-phosphate + proton  (cytosol)
   Genes: g.207068.CDS.3606
   Rhea 17828; KEGG R00299; MetaNetX MNXR100612

22. Enolase, EC 4.2.1.11
   D-Glycerate 2-phosphate ⇌ Water + Phosphoenolpyruvate  (cytosol)
   Genes: g.207068.CDS.350 or g.207068.CDS.3272
   Rhea 10167; KEGG R00658; MetaNetX MNXR97932

23. Pyruvate Kinase, EC 2.7.1.40
   ADP + proton + Phosphoenolpyruvate → ATP + Pyruvate  (cytosol)
   Genes: g.207068.CDS.74
   Rhea 18160; KEGG R00200; MetaNetX MNXR103371

24. L-Lactate Dehydrogenase, EC 1.1.1.27
   L-lactate + Nicotinamide adenine dinucleotide ⇌ proton + Nicotinamide adenine dinucleotide - reduced + Pyruvate  (cytosol)
   Genes: g.207068.CDS.13 or g.207068.CDS.13
   Rhea 23447; KEGG R00703; MetaNetX MNXR101040

25. Pyruvate,phosphate dikinase., EC 2.7.9.1
   ATP + hydrogenphosphate + Pyruvate → AMP + proton + Phosphoenolpyruvate + Diphosphate  (cytosol)
   Genes: g.207068.CDS.295
   MetaNetX MNXR4389

26. fructose-1-phosphate kinase, EC 2.7.1.56
   ATP + D-Fructose 1-phosphate → ADP + D-Fructose 1,6-bisphosphate + proton  (cytosol)
   Genes: (g.207068.CDS.752 and unknown gene) or g.207068.CDS.3080
   MetaNetX MNXR2301

27. glucose-1-phosphate adenylyltransferase, EC 2.7.7.27
   ATP + D-Glucose 1-phosphate + proton → ADP alpha-D-glucoside(2-) + Diphosphate  (cytosol)
   Genes: (g.207068.CDS.4384 or g.207068.CDS.1946 or g.207068.CDS.1106) and g.207068.CDS.4059
   MetaNetX MNXR33815

28. ATPD-glucose 6-phosphotransferase, EC 2.7.1.1
   ATP + beta D-glucose → ADP + beta-D-glucose 6-phosphate + proton  (cytosol)
   Genes: g.207068.CDS.3606
   MetaNetX MNXR5673

29. Phosphoenolpyruvate Carboxykinase (GTP), EC 4.1.1.32
   GTP + Oxaloacetate → Carbon dioxide + GDP + Phosphoenolpyruvate  (cytosol)
   Genes: g.207068.CDS.577
   MetaNetX MNXR69652

30. Phosphofructokinase, EC 2.7.1.11
   ATP + D-Tagatose 6-phosphate → ADP + proton + D-Tagatose 1,6-biphosphate  (cytosol)
   Genes: (g.207068.CDS.752 and unknown gene) or (g.207068.CDS.1114 or g.207068.CDS.2445 or g.207068.CDS.1701 or g.207068.CDS.207 or g.207068.CDS.2131) or g.207068.CDS.3080
   MetaNetX MNXR4173

31. D-Glyceraldehyde:NAD+ Oxidoreductase Ec:1.2.1.3
   D-Glyceraldehyde + Water + Nicotinamide adenine dinucleotide ⇌ D-glycerate + 2 proton + Nicotinamide adenine dinucleotide - reduced  (cytosol)
   Genes: g.207068.CDS.1651
   MetaNetX MNXR2740